Gut microbiome atlas model msp_1490: Tryptophan metabolism
Organism: [Roseburia] sp. CAG:309 (metagenomic species pangenome msp_1490)
4 reactions.
The model file names no subsystems; reactions are grouped by the subsystem or pathway that their identifiers have in BiGG, VMH, KEGG or MetaCyc, so a group may be only a fragment of its pathway.

1. N-Formylanthranilate amidohydrolase (rxn00729), EC 3.5.1.9
   H2O + Formylanthranilate <-> Formate + H+ + Anthranilate  (cytosol)

2. N-Formyl-L-kynurenine amidohydrolase (rxn01437), EC 3.5.1.9
   H2O + N-Formylkynurenine <-> Formate + H+ + L-Kynurenine  (cytosol)

3. Aryl-formylamine amidohydrolase (rxn03362), EC 3.5.1.9
   H2O + 5-Hydroxy-N-formylkynurenine <-> Formate + H+ + 5-Hydroxykynurenine  (cytosol)

4. 3-Indoleacetonitrile aminohydrolase (rxn02219), EC 3.5.5.1
   2 H2O + 3-Indoleacetonitrile <-> NH3 + Indoleacetate  (cytosol)